One subsystem of Halomonas_elongata_ModelV4 (EnuhBlaise/Halomonas-elongata-Genome-Scale-Model), a genome-scale metabolic model of Halomonas elongata: 3 reactions and 5 genes.
The model file names no subsystems; reactions are grouped by the subsystem or pathway that their identifiers have in BiGG, VMH, KEGG or MetaCyc, so a group may be only a fragment of its pathway.

1. Aminoacetaldehyde oxidation
   Aminoacetaldehyde + H2O + NAD+ → Glycine + 2 H+ + NADH  (cytosol)
   Genes: fig_6666666_879901_peg_1438 or fig_6666666_879901_peg_957

2. Sulfite reductase (ferredoxin dependent)
   8 H+ + Sulfite + 3 Ferredoxin (reduced form 4:2) → 3 H2O + Hydrogen sulfide + 3 Ferredoxin (oxidized form 4:2)  (cytosol)
   Genes: fig_6666666_879901_peg_2468

3. Sulfite reductase (NADPH2), EC 1.8.1.2
   5 H+ + 3 NADPH + Sulfite → 3 H2O + Hydrogen sulfide + 3 NADP+  (cytosol)
   Genes: fig_6666666_879901_peg_2468 or (fig_6666666_879901_peg_2090 and fig_6666666_879901_peg_221)

Subsystem: Sulfur metabolism